# De Novo Triacylglycerol Biosynthesis TG(18:1(9Z)/18:1(9Z)/18:3(9Z,12Z,15Z)) (SMP0066376, PW067386)

Organism: Mus musculus
Category: Metabolic

## Description
A triglyceride (TG, triacylglycerol, TAG, or triacylglyceride) is an ester derived from glycerol and three fatty acids. Triglycerides are the main constituents of body fat in humans and other animals, as well as vegetable fat. They are also present in the blood to enable the bidirectional transference of adipose fat and blood glucose from the liver, and are a major component of human skin oils (Wikipedia). De novo biosynthesis of triglycerides is also known as the phosphatidic acid pathway, and it is mainly associated with the liver and adipose tissue. All membrane-localized enzymes are coloured dark green in the image. First, dihydroxyacetone phosphate (or glycerone phosphate) from glycolysis is used by the cytosolic enzyme glycerol-3-phosphate dehydrogenase [NAD(+)] to synthesize sn-glycerol 3-phosphate. Second, the mitochondrial outer membrane enzyme glycerol-3-phosphate acyltransferase esterifies an acyl-group to the sn-1 position of sn-glycerol 3-phosphate to form 1-acyl-sn-glycerol 3-phosphate (lysophosphatidic acid or LPA). The next three steps are localized to the endoplasmic reticulum membrane. The enzyme 1-acyl-sn-glycerol-3-phosphate acyltransferase converts LPA into phosphatidic acid (1,2-diacyl-sn-glycerol 3-phosphate) by esterifying an acyl-group to the sn-2 position of the glycerol backbone. Next, magnesium-dependent phosphatidate phosphatase catalyzes the conversion of phosphatidic acid into diacylglycerol. Last, the enzyme diacylglycerol O-acyltransferase synthesizes triacylglycerol from diacylglycerol and a fatty acyl-CoA.

## Reactions and transport
1. NADH + Dihydroxyacetone phosphate + Hydrogen Ion => NAD + Glycerol 3-phosphate; enzyme: Glycerol-3-phosphate dehydrogenase [NAD(+)], cytoplasmic (Gpd1)
2. Oleoyl-CoA + Glycerol 3-phosphate => Coenzyme A + LPA(18:1(9Z)/0:0); enzyme: Glycerol-3-phosphate acyltransferase 1, mitochondrial (Gpam)
3. Transport: LPA(18:1(9Z)/0:0) [Mitochondrial Outer Membrane] => LPA(18:1(9Z)/0:0) [Endoplasmic Reticulum Membrane]
4. LPA(18:1(9Z)/0:0) + Oleoyl-CoA => Coenzyme A + PA(18:1(9Z)/18:1(9Z)); enzyme: 1-acyl-sn-glycerol-3-phosphate acyltransferase beta (Agpat2)
5. Water + PA(18:1(9Z)/18:1(9Z)) => DG(18:1(9Z)/18:1(9Z)/0:0) + Phosphate; enzyme: Phosphatidate phosphatase LPIN1 (Lpin1)
6. DG(18:1(9Z)/18:1(9Z)/0:0) + alpha-Linolenoyl-CoA => TG(18:1(9Z)/18:1(9Z)/18:3(9Z,12Z,15Z))[iso3] + Coenzyme A; enzyme: Diacylglycerol O-acyltransferase 1 (Dgat1)

## Linked pathways
Glycolysis via Dihydroxyacetone phosphate

## Proteins
Diacylglycerol O-acyltransferase 1 (Dgat1, Q9Z2A7); Glycerol-3-phosphate acyltransferase 1, mitochondrial (Gpam, Q61586); Phosphatidate phosphatase LPIN1 (Lpin1, Q91ZP3); 1-acyl-sn-glycerol-3-phosphate acyltransferase beta (Agpat2, Q8K3K7); Glycerol-3-phosphate dehydrogenase [NAD(+)], cytoplasmic (Gpd1, P13707)

## Metabolites
Coenzyme A; DG(18:1(9Z)/18:1(9Z)/0:0); Dihydroxyacetone phosphate; Glycerol 3-phosphate; Hydrogen Ion; LPA(18:1(9Z)/0:0); NAD; NADH; Oleoyl-CoA; PA(18:1(9Z)/18:1(9Z)); Phosphate; TG(18:1(9Z)/18:1(9Z)/18:3(9Z,12Z,15Z))[iso3]; Water; alpha-Linolenoyl-CoA